160491.19 (emmamglass/PATHGENN): Benzoate degradation
Organism: Streptococcus pyogenes str. Manfredo
3 reactions and 3 genes.
The model file names no subsystems; reactions are grouped by the subsystem or pathway that their identifiers have in BiGG, VMH, KEGG or MetaCyc, so a group may be only a fragment of its pathway.
The model names genes by KEGG entries, such as too:C7K38_03785. These are probably homologs, not this organism's own genes.

reaction | equation | compartment | EC | gene rule | PMID
Catechol:oxygen 2,3-oxidoreductase(decyclizing) | Catechol + O2 → 2-Hydroxymuconic semialdehyde + H+ | cytosol | 1.13.11.2 | too:C7K38_03785 or spa:M6_Spy1786 | -
2,3-dihydroxybenzenesulfonate 2,3-dioxygenase | 3-Sulfocatechol + H2O + O2 → 2 H+ + Sulfite + 2-Hydroxymuconate | cytosol | 1.13.11.2 | too:C7K38_03785 or spa:M6_Spy1786 | -
4-oxalocrotonate tautomerase | 2-Hydroxymuconate ⇌ 4-Oxalocrotonate | cytosol | 5.3.2.-, 5.3.2.6 | spy:SPy_1139 | -

Genes: spy:SPy_1139, too:C7K38_03785, spa:M6_Spy1786